A KEGG organism pathway
Organism: Flavobacterium sp. SLB02 (Prokaryotes > Bacteria > Bacteroidota > Flavobacterium)
Projected from a reference pathway through KEGG orthologs, so not all of it need apply to this organism.
Only part of this genome's gene assignments is listed here.

## Genes
* GIY83_03860: DUF4981 domain-containing protein [K01190; EC 3.2.1.23]
* GIY83_10975: DUF4982 domain-containing protein [K01190; EC 3.2.1.23]
* GIY83_21555: family 20 glycosylhydrolase [K12373; EC 3.2.1.52]
* GIY83_21030: glycoside hydrolase family 95 protein [K15923; EC 3.2.1.51]

This pathway is Other glycan degradation - Flavobacterium sp. SLB02.
KEGG pathway flz00511
Class: Metabolism > Glycan biosynthesis and metabolism
